A KEGG organism pathway
Organism: Alkalibacterium sp. f15 (Prokaryotes > Bacteria > Bacilli > Alkalibacterium)
Derived from the reference map by orthology, which does not show that the pathway is active here.
Only part of this genome's gene assignments is listed here. (part 2 of 2)

## Further reactions
  (R)-3-Ureidoisobutyrate <=> (R)-3-Amino-2-methylpropanoate. (R)-3-Ureidoisobutyrate + H2O <=> (R)-3-Amino-2-methylpropanoate + CO2 + Ammonia (R04666, EC 3.5.1.6). Catalysed by beta-ureidopropionase / N-carbamoyl-L-amino-acid hydrolase: ACO1PF_04050.
  L-Glutamine <=> Carbamoyl phosphate. 2 ATP + L-Glutamine + HCO3- + H2O <=> 2 ADP + Orthophosphate + L-Glutamate + Carbamoyl phosphate (R00575, EC 6.3.5.5). Catalysed by carbamoyl-phosphate synthase large subunit: carB (ACO1PF_01355).
  Orotate + 5-Phospho-alpha-D-ribose 1-diphosphate <=> Orotidine 5'-phosphate. Orotidine 5'-phosphate + Diphosphate <=> Orotate + 5-Phospho-alpha-D-ribose 1-diphosphate (R01870, EC 2.4.2.10). Catalysed by orotate phosphoribosyltransferase: pyrE (ACO1PF_01340).
  Orotidine 5'-phosphate <=> UMP. Orotidine 5'-phosphate <=> UMP + CO2 (R00965, EC 4.1.1.23). Catalysed by orotidine-5'-phosphate decarboxylase: pyrF (ACO1PF_01345).
  ADP-glucose <=> Amylose. ADP-glucose + Amylose <=> ADP + Amylose (R02421, EC 2.4.1.21). Catalysed by starch synthase: glgA (ACO1PF_03235).
  Sedoheptulose 7-phosphate <=> D-glycero-beta-D-manno-Heptose 7-phosphate (R05645, EC 5.3.1.28). Catalysed by D-sedoheptulose 7-phosphate isomerase: ACO1PF_10515.
  Pantothenate <=> D-4'-Phosphopantothenate. ATP + Pantothenate <=> ADP + D-4'-Phosphopantothenate (R03018, EC 2.7.1.33). Catalysed by type I pantothenate kinase: coaA (ACO1PF_03710).
  1-Acyl-sn-glycerol 3-phosphate <=> Phosphatidate. Phosphatidate + CoA <=> 1-Acyl-sn-glycerol 3-phosphate + Acyl-CoA (R02241, EC 2.3.1.51). Catalysed by 1-acyl-sn-glycerol-3-phosphate acyltransferase: ACO1PF_00790.
  UDP-2-acetamido-2,6-dideoxy-beta-L-talose <=> UDP-N-acetyl-beta-L-fucosamine (R10676, EC 5.1.3.28). Catalysed by UDP-N-acetyl-L-fucosamine synthase: wecB (ACO1PF_10140).
  (S)-1-Pyrroline-5-carboxylate <=> L-Proline. L-Proline + NAD+ <=> (S)-1-Pyrroline-5-carboxylate + NADH + H+ (R01248, EC 1.5.1.2). Catalysed by pyrroline-5-carboxylate reductase: proC.
  Sedoheptulose 7-phosphate <=> D-glycero-alpha-D-manno-Heptose 7-phosphate (R09769, EC 5.3.1.28). Catalysed by D-sedoheptulose 7-phosphate isomerase: ACO1PF_10515.
  1,6-Anhydro-N-acetyl-beta-muramate <=> N-Acetylmuramic acid 6-phosphate. ATP + 1,6-Anhydro-N-acetyl-beta-muramate + H2O <=> ADP + N-Acetylmuramic acid 6-phosphate (R12755, EC 2.7.1.170). Catalysed by anhydro-N-acetylmuramic acid kinase: anmK (ACO1PF_05945).
  UDP-N-acetyl-alpha-D-glucosamine <=> UDP-N-acetyl-D-mannosamine (R00420, EC 5.1.3.14). Catalysed by UDP-N-acetylglucosamine 2-epimerase (non-hydrolysing): wecB (ACO1PF_10020).
  D-Ribose 5-phosphate + D-Glyceraldehyde 3-phosphate + L-Glutamine <=> Pyridoxal phosphate. D-Ribose 5-phosphate + D-Glyceraldehyde 3-phosphate + L-Glutamine <=> Pyridoxal phosphate + L-Glutamate + 3 H2O + Orthophosphate (R10089, EC 4.3.3.6). Catalysed by pyridoxal 5'-phosphate synthase pdxS subunit: pdxS (ACO1PF_08735); pyridoxal 5'-phosphate synthase pdxT subunit: pdxT (ACO1PF_08740).
  2-Oxoadipate <=> Glutaryl-CoA. 2-Oxoadipate + CoA + NAD+ <=> Glutaryl-CoA + CO2 + NADH + H+ (R01933, EC 1.2.1.-). Catalysed by dihydrolipoyl dehydrogenase: lpdA.
  Malonyl-[acyl-carrier protein] + Hexadecanoyl-[acp] <=> 3-Oxostearoyl-[acp]. Hexadecanoyl-[acp] + Malonyl-[acyl-carrier protein] <=> 3-Oxostearoyl-[acp] + Acyl-carrier protein + CO2 (R07762, EC 2.3.1.179). Catalysed by 3-oxoacyl-[acyl-carrier-protein] synthase II: fabF.
  CoA <=> Acyl-carrier protein. CoA + Apo-[acyl-carrier protein] <=> Adenosine 3',5'-bisphosphate + Acyl-carrier protein (R01625, EC 2.7.8.7). Catalysed by holo-[acyl-carrier protein] synthase: acpS (ACO1PF_04185).
  Propanoyl-CoA <=> Propanoyl phosphate. Propanoyl-CoA + Orthophosphate <=> Propanoyl phosphate + CoA (R00921, EC 2.3.1.8). Catalysed by phosphate acetyltransferase: pta.
  L-Glutamate <=> L-Glutamine. L-Glutamine + H2O <=> L-Glutamate + Ammonia (R00256, EC 3.5.1.2, 6.3.5.5). Catalysed by carbamoyl-phosphate synthase large subunit: carB; phosphoribosylformylglycinamidine synthase subunit PurQ / glutaminase: purQ.
  L-Glutamate <=> D-Glutamate (R00260, EC 5.1.1.3). Catalysed by glutamate racemase: racE (ACO1PF_09275).
  (4R)-4-Hydroxy-2-oxoglutarate <=> L-erythro-4-Hydroxyglutamate. D-Aspartate + (4R)-4-Hydroxy-2-oxoglutarate <=> Oxaloacetate + L-erythro-4-Hydroxyglutamate (R05053, EC 2.6.1.21). Catalysed by D-alanine transaminase: dat (ACO1PF_02095).
  Pyridoxine <=> Pyridoxine phosphate. ATP + Pyridoxine <=> ADP + Pyridoxine phosphate (R01909, EC 2.7.1.35). Catalysed by pyridoxine kinase: thiD (ACO1PF_07670).
  Pyruvate <=> Acetyl-CoA. Pyruvate + CoA + NAD+ <=> Acetyl-CoA + CO2 + NADH + H+ (R00209, EC 1.2.1.104). Catalysed by pyruvate dehydrogenase E1 component subunit alpha: pdhA (ACO1PF_01455); dihydrolipoyl dehydrogenase: lpdA; pyruvate dehydrogenase E2 component (dihydrolipoyllysine-residue acetyltransferase): ACO1PF_01445.
  Pyruvate <=> Acetyl-CoA. Acetyl-CoA + Formate <=> CoA + Pyruvate (R00212, EC 2.3.1.54). Catalysed by formate C-acetyltransferase: pflB (ACO1PF_12250).
  Pyruvate <=> (S)-Lactate. (S)-Lactate + NAD+ <=> Pyruvate + NADH + H+ (R00703, EC 1.1.1.27). Catalysed by L-lactate dehydrogenase: ACO1PF_08015.
  Pyruvate <=> D-Alanine. D-Alanine + 2-Oxoglutarate <=> Pyruvate + D-Glutamate (R01148, EC 2.6.1.21). Catalysed by D-alanine transaminase: dat.
  D-Alanine <=> D-Alanyl-D-alanine. ATP + 2 D-Alanine <=> ADP + Orthophosphate + D-Alanyl-D-alanine (R01150, EC 6.3.2.4). Catalysed by D-alanine-D-alanine ligase: ACO1PF_04200.
  Pyruvate <=> D-Alanine. D-Amino acid + Pyruvate <=> 2-Oxo acid + D-Alanine (R01344, EC 2.6.1.21). Catalysed by D-alanine transaminase: dat.
  3-Sulfino-L-alanine <=> Sulfur dioxide. 3-Sulfino-L-alanine <=> L-Alanine + Sulfur dioxide (R00863, EC 4.1.1.12). Catalysed by aspartate 4-decarboxylase: aspD (ACO1PF_08025).
  Phosphoenolpyruvate <=> Pyruvate. Nucleoside triphosphate + Pyruvate <=> NDP + Phosphoenolpyruvate (R02320, EC 2.7.1.40). Catalysed by pyruvate kinase: pyk.
  2-Oxoglutarate <=> Succinyl-CoA. 2-Oxoglutarate + CoA + NAD+ <=> Succinyl-CoA + CO2 + NADH + H+ (R08549, EC 1.2.1.105). Catalysed by dihydrolipoyl dehydrogenase: lpdA.
  D-Glutamate <=> D-Glutamine. D-Glutamine + H2O <=> D-Glutamate + Ammonia (R01579, EC 3.5.1.2). Catalysed by phosphoribosylformylglycinamidine synthase subunit PurQ / glutaminase: purQ.
  D-Phenylalanine <=> Phenylpyruvate. D-Phenylalanine + 2-Oxoglutarate <=> Phenylpyruvate + D-Glutamate (R01582, EC 2.6.1.21). Catalysed by D-alanine transaminase: dat.
  Mandelonitrile <=> Prunasin. Prunasin + H2O <=> Mandelonitrile + D-Glucose (R02558, EC 3.2.1.21). Catalysed by beta-glucosidase: bglX (ACO1PF_09750).
  Prunasin <=> Amygdalin. Prunasin + D-Glucose <=> Amygdalin + H2O (R02985, EC 3.2.1.21). Catalysed by beta-glucosidase: bglX.
  Quercetin <=> Isoquercitrin. Isoquercitrin + H2O <=> Quercetin + beta-D-Glucose (R13065, EC 3.2.1.21). Catalysed by beta-glucosidase: bglX.
  Glycerone phosphate <=> Methylglyoxal. Glycerone phosphate <=> Methylglyoxal + Orthophosphate (R01016, EC 4.2.3.3). Catalysed by methylglyoxal synthase: mgsA (ACO1PF_04370).
  Glycerone phosphate <=> 2-Deoxy-5-keto-D-gluconic acid 6-phosphate. 2-Deoxy-5-keto-D-gluconic acid 6-phosphate <=> 3-Oxopropanoate + Glycerone phosphate (R05378, EC 4.1.2.29). Catalysed by 6-phospho-5-dehydro-2-deoxy-D-gluconate aldolase: fba (ACO1PF_04230).
  GDP <=> GTP. GTP + Pyruvate <=> GDP + Phosphoenolpyruvate (R00430, EC 2.7.1.40). Catalysed by pyruvate kinase: pyk.
  Guanine <=> GMP. GMP + Diphosphate <=> Guanine + 5-Phospho-alpha-D-ribose 1-diphosphate (R01229, EC 2.4.2.8). Catalysed by hypoxanthine phosphoribosyltransferase: hpt (ACO1PF_08085).
  Xanthine <=> Xanthosine 5'-phosphate. Xanthosine 5'-phosphate + Diphosphate <=> Xanthine + 5-Phospho-alpha-D-ribose 1-diphosphate (R02142, EC 2.4.2.8). Catalysed by hypoxanthine phosphoribosyltransferase: hpt.
  Xanthosine <=> Xanthine. Xanthosine + Orthophosphate <=> Xanthine + alpha-D-Ribose 1-phosphate (R02297, EC 2.4.2.1). Catalysed by purine-nucleoside phosphorylase: deoD.
  GTP <=> dGTP. dGTP + Thioredoxin disulfide + H2O <=> GTP + Thioredoxin (R02020, EC 1.17.4.2). Catalysed by ribonucleoside-triphosphate reductase (thioredoxin): nrdJ (ACO1PF_07635).
  Deoxyguanosine <=> Guanine. Deoxyguanosine + Orthophosphate <=> Guanine + 2-Deoxy-D-ribose 1-phosphate (R01969, EC 2.4.2.1). Catalysed by purine-nucleoside phosphorylase: deoD.
  GTP <=> dGTP. GTP + Formate <=> dGTP + CO2 + H2O (R11633, EC 1.1.98.6). Catalysed by ribonucleoside-triphosphate reductase (formate): nrdD (ACO1PF_08340).
  Tetrahydrofolate <=> 10-Formyltetrahydrofolate. L-Methionyl-tRNA + 10-Formyltetrahydrofolate <=> Tetrahydrofolate + N-Formylmethionyl-tRNA (R03940, EC 2.1.2.9). Catalysed by methionyl-tRNA formyltransferase: fmt (ACO1PF_01225).
  Adenosine <=> Adenine. Adenosine + Orthophosphate <=> Adenine + alpha-D-Ribose 1-phosphate (R01561, EC 2.4.2.1). Catalysed by purine-nucleoside phosphorylase: deoD.
  ATP <=> dATP. dATP + Thioredoxin disulfide + H2O <=> ATP + Thioredoxin (R02014, EC 1.17.4.2). Catalysed by ribonucleoside-triphosphate reductase (thioredoxin): nrdJ.
  dATP <=> dADP. dATP + Pyruvate <=> dADP + Phosphoenolpyruvate (R01138, EC 2.7.1.40). Catalysed by pyruvate kinase: pyk.
  Deoxyadenosine <=> Adenine. Deoxyadenosine + Orthophosphate <=> Adenine + 2-Deoxy-D-ribose 1-phosphate (R02557, EC 2.4.2.1). Catalysed by purine-nucleoside phosphorylase: deoD.
  ATP <=> dATP. ATP + Formate <=> dATP + CO2 + H2O (R11634, EC 1.1.98.6). Catalysed by ribonucleoside-triphosphate reductase (formate): nrdD.
  Hypoxanthine <=> Deoxyinosine. Deoxyinosine + Orthophosphate <=> Hypoxanthine + 2-Deoxy-D-ribose 1-phosphate (R02748, EC 2.4.2.1). Catalysed by purine-nucleoside phosphorylase: deoD.
  IMP <=> Hypoxanthine. IMP + Diphosphate <=> Hypoxanthine + 5-Phospho-alpha-D-ribose 1-diphosphate (R01132, EC 2.4.2.8). Catalysed by hypoxanthine phosphoribosyltransferase: hpt.
  IMP <=> GMP. IMP + Ammonia + NADP+ <=> GMP + NADPH + H+ (R01134, EC 1.7.1.7). Catalysed by GMP reductase: guaC (ACO1PF_04450).
  Dimethylallyl diphosphate <=> tRNA containing 6-isopentenyladenosine. Dimethylallyl diphosphate + tRNA adenine <=> Diphosphate + tRNA containing 6-isopentenyladenosine (R01122, EC 2.5.1.75). Catalysed by tRNA dimethylallyltransferase: miaA (ACO1PF_11045).
  3-Methyl-2-oxobutanoic acid <=> [Dihydrolipoyllysine-residue (2-methylpropanoyl)transferase] S-(2-methylpropanoyl)dihydrolipoyllysine. 3-Methyl-2-oxobutanoic acid + Enzyme N6-(lipoyl)lysine <=> [Dihydrolipoyllysine-residue (2-methylpropanoyl)transferase] S-(2-methylpropanoyl)dihydrolipoyllysine + CO2 (R01701, EC 1.2.4.4). Catalysed by 2-oxoisovalerate dehydrogenase E1 component subunit alpha: ACO1PF_08885.
  2-Oxobutanoate <=> Propanoyl-CoA. 2-Oxobutanoate + CoA <=> Propanoyl-CoA + Formate (R06987, EC 2.3.1.54). Catalysed by formate C-acetyltransferase: pflB.
  2-Oxobutanoate <=> 2-(alpha-Hydroxypropyl)thiamine diphosphate. 2-Oxobutanoate + Thiamin diphosphate <=> 2-(alpha-Hydroxypropyl)thiamine diphosphate + CO2 (R10996, EC 1.2.4.4). Catalysed by 2-oxoisovalerate dehydrogenase E1 component subunit alpha: ACO1PF_08885.
  2-(alpha-Hydroxypropyl)thiamine diphosphate <=> Enzyme N6-(S-propyldihydrolipoyl)lysine. 2-(alpha-Hydroxypropyl)thiamine diphosphate + Enzyme N6-(lipoyl)lysine <=> Enzyme N6-(S-propyldihydrolipoyl)lysine + Thiamin diphosphate (R10997, EC 1.2.4.4). Catalysed by 2-oxoisovalerate dehydrogenase E1 component subunit alpha: ACO1PF_08885.
  (S)-3-Methyl-2-oxopentanoic acid <=> [Dihydrolipoyllysine-residue (2-methylpropanoyl)transferase] S-(2-methylbutanoyl)dihydrolipoyllysine. (S)-3-Methyl-2-oxopentanoic acid + Enzyme N6-(lipoyl)lysine <=> [Dihydrolipoyllysine-residue (2-methylpropanoyl)transferase] S-(2-methylbutanoyl)dihydrolipoyllysine + CO2 (R04225, EC 1.2.4.4). Catalysed by 2-oxoisovalerate dehydrogenase E1 component subunit alpha: ACO1PF_08885.
  alpha-D-Glucose <=> D-Fructose (R00878, EC 5.3.1.5). Catalysed by xylose isomerase: xylA (ACO1PF_10930).
  D-Fructose 1-phosphate <=> D-Fructose 1,6-bisphosphate. ATP + D-Fructose 1-phosphate <=> ADP + D-Fructose 1,6-bisphosphate (R13203, EC 2.7.1.56). Catalysed by 1-phosphofructokinase: pfkB (ACO1PF_12170).
  Cytidine <=> Uridine. Cytidine + H2O <=> Uridine + Ammonia (R01878, EC 3.5.4.5). Catalysed by cytidine deaminase: ACO1PF_11615.
  CMP <=> Cytidine. ATP + Cytidine <=> ADP + CMP (R00513, EC 2.7.1.48). Catalysed by uridine kinase: udk (ACO1PF_01505).
  CMP <=> Cytidine. UTP + Cytidine <=> UDP + CMP (R00516). Catalysed by uridine kinase: udk.
  CMP <=> Cytidine. GTP + Cytidine <=> GDP + CMP (R00517, EC 2.7.1.48). Catalysed by uridine kinase: udk.
  CMP <=> Cytidine. dATP + Cytidine <=> dADP + CMP (R01548). Catalysed by uridine kinase: udk.
  CMP <=> Cytidine. dGTP + Cytidine <=> dGDP + CMP (R02091). Catalysed by uridine kinase: udk.
  CMP <=> Cytidine. dCTP + Cytidine <=> dCDP + CMP (R02371). Catalysed by uridine kinase: udk.
  CMP <=> Cytidine. dUTP + Cytidine <=> dUDP + CMP (R02372). Catalysed by uridine kinase: udk.
  CDP <=> CMP. ATP + CMP <=> ADP + CDP (R00512, EC 2.7.4.25). Catalysed by CMP/dCMP kinase: cmk (ACO1PF_01020).
  CTP <=> dCTP. dCTP + Thioredoxin disulfide + H2O <=> CTP + Thioredoxin (R02022, EC 1.17.4.2). Catalysed by ribonucleoside-triphosphate reductase (thioredoxin): nrdJ.
  dUTP <=> UTP. dUTP + Thioredoxin disulfide + H2O <=> UTP + Thioredoxin (R02023, EC 1.17.4.2). Catalysed by ribonucleoside-triphosphate reductase (thioredoxin): nrdJ.
  dUDP <=> dUMP. ATP + dUMP <=> ADP + dUDP (R02098, EC 2.7.4.9). Catalysed by dTMP kinase: tmk.
  dUTP <=> UTP. UTP + Formate <=> dUTP + CO2 + H2O (R11635, EC 1.1.98.6). Catalysed by ribonucleoside-triphosphate reductase (formate): nrdD.
  CTP <=> dCTP. CTP + Formate <=> dCTP + CO2 + H2O (R11636, EC 1.1.98.6). Catalysed by ribonucleoside-triphosphate reductase (formate): nrdD.
  D-Lysine <=> 6-Amino-2-oxohexanoate. D-Lysine + 2-Oxo acid <=> 6-Amino-2-oxohexanoate + D-Amino acid (R02851, EC 2.6.1.21). Catalysed by D-alanine transaminase: dat.
  L-Serine <=> 5,10-Methylenetetrahydromethanopterin. L-Serine + 5,6,7,8-Tetrahydromethanopterin <=> 5,10-Methylenetetrahydromethanopterin + Glycine + H2O (R09099, EC 2.1.2.1). Catalysed by glycine hydroxymethyltransferase: glyA.
  Hydroxyproline <=> L-1-Pyrroline-3-hydroxy-5-carboxylate. Hydroxyproline + NAD+ <=> L-1-Pyrroline-3-hydroxy-5-carboxylate + NADH + H+ (R03291, EC 1.5.1.2). Catalysed by pyrroline-5-carboxylate reductase: proC.
  Hydroxyproline <=> L-1-Pyrroline-3-hydroxy-5-carboxylate. Hydroxyproline + NADP+ <=> L-1-Pyrroline-3-hydroxy-5-carboxylate + NADPH + H+ (R03293, EC 1.5.1.2). Catalysed by pyrroline-5-carboxylate reductase: proC.
  alpha-D-Ribose 1-phosphate <=> D-Ribose 5-phosphate (R01057, EC 5.4.2.7). Catalysed by phosphopentomutase: deoB (ACO1PF_01085).
  UMP <=> Uracil. UMP + Diphosphate <=> Uracil + 5-Phospho-alpha-D-ribose 1-diphosphate (R00966, EC 2.4.2.9). Catalysed by uracil phosphoribosyltransferase: upp (ACO1PF_03160), upp (ACO1PF_07705); pyrimidine operon attenuation protein / uracil phosphoribosyltransferase: pyrR (ACO1PF_01375), pyrR (ACO1PF_11730).
  UMP <=> Uridine. UTP + Uridine <=> UDP + UMP (R00967). Catalysed by uridine kinase: udk.
  UMP <=> Uridine. GTP + Uridine <=> GDP + UMP (R00968, EC 2.7.1.48). Catalysed by uridine kinase: udk.
  UMP <=> Uridine. ITP + Uridine <=> IDP + UMP (R00970). Catalysed by uridine kinase: udk.
  UMP <=> Uridine. dGTP + Uridine <=> dGDP + UMP (R01880). Catalysed by uridine kinase: udk.
  UMP <=> Uridine. dTTP + Uridine <=> dTDP + UMP (R02097). Catalysed by uridine kinase: udk.
  UMP <=> Uridine. dCTP + Uridine <=> dCDP + UMP (R02327). Catalysed by uridine kinase: udk.
  UMP <=> Uridine. dUTP + Uridine <=> dUDP + UMP (R02332). Catalysed by uridine kinase: udk.
  UDP-N-acetylmuramoyl-L-alanyl-D-glutamyl-6-carboxy-L-lysyl-D-alanyl-D-alanine <=> Undecaprenyl-diphospho-N-acetylmuramoyl-L-alanyl-D-glutamyl-meso-2,6-diaminopimeloyl-D-alanyl-D-alanine. UDP-N-acetylmuramoyl-L-alanyl-D-glutamyl-6-carboxy-L-lysyl-D-alanyl-D-alanine + di-trans,poly-cis-Undecaprenyl phosphate <=> UMP + Undecaprenyl-diphospho-N-acetylmuramoyl-L-alanyl-D-glutamyl-meso-2,6-diaminopimeloyl-D-alanyl-D-alanine (R05630, EC 2.7.8.13). Catalysed by phospho-N-acetylmuramoyl-pentapeptide-transferase: mraY (ACO1PF_01815).
  Undecaprenyl-diphospho-N-acetylmuramoyl-L-alanyl-D-glutamyl-meso-2,6-diaminopimeloyl-D-alanyl-D-alanine <=> Undecaprenyl-diphospho-N-acetylmuramoyl-(N-acetylglucosamine)-L-alanyl-D-glutamyl-meso-2,6-diaminopimeloyl-D-alanyl-D-alanine. Undecaprenyl-diphospho-N-acetylmuramoyl-L-alanyl-D-glutamyl-meso-2,6-diaminopimeloyl-D-alanyl-D-alanine + UDP-N-acetyl-alpha-D-glucosamine <=> Undecaprenyl-diphospho-N-acetylmuramoyl-(N-acetylglucosamine)-L-alanyl-D-glutamyl-meso-2,6-diaminopimeloyl-D-alanyl-D-alanine + UDP (R05032, EC 2.4.1.227). Catalysed by UDP-N-acetylglucosamine--N-acetylmuramyl-(pentapeptide) pyrophosphoryl-undecaprenol N-acetylglucosamine transferase: murG (ACO1PF_01805).
  Sucrose <=> D-Glucose + D-Fructose. Sucrose + H2O <=> D-Fructose + D-Glucose (R00801, EC 3.2.1.20). Catalysed by alpha-glucosidase: ACO1PF_04605.
  alpha,alpha-Trehalose <=> D-Glucose. alpha,alpha-Trehalose + Orthophosphate <=> D-Glucose + beta-D-Glucose 1-phosphate (R02727, EC 2.4.1.64). Catalysed by alpha,alpha-trehalose phosphorylase: ACO1PF_10640.
  Cellobiose <=> D-Glucose. Cellobiose + H2O <=> 2 D-Glucose (R00306, EC 3.2.1.21). Catalysed by beta-glucosidase: bglX.
  Cellodextrin <=> Cellobiose. Cellodextrin + (n-2) H2O <=> (n-2) D-Glucose + Cellobiose (R02887, EC 3.2.1.21). Catalysed by beta-glucosidase: bglX.
  beta-D-Glucoside <=> D-Glucose. beta-D-Glucoside + H2O <=> D-Glucose + ROH (R03527, EC 3.2.1.21). Catalysed by beta-glucosidase: bglX.
  L-Arabinose <=> L-Ribulose (R01761, EC 5.3.1.4). Catalysed by L-arabinose isomerase: araA (ACO1PF_11000).
  Nicotinate D-ribonucleoside <=> Nicotinate. Nicotinate D-ribonucleoside + Orthophosphate <=> Nicotinate + alpha-D-Ribose 1-phosphate + H+ (R02295, EC 2.4.2.1). Catalysed by purine-nucleoside phosphorylase: deoD.
  dGDP <=> dGTP. dGTP + Pyruvate <=> dGDP + Phosphoenolpyruvate (R01858, EC 2.7.1.40). Catalysed by pyruvate kinase: pyk.
  dCDP <=> dCMP. ATP + dCMP <=> ADP + dCDP (R01665, EC 2.7.4.25). Catalysed by CMP/dCMP kinase: cmk.
  Links Enzyme N6-(lipoyl)lysine + 4-Methyl-2-oxopentanoate and [Dihydrolipoyllysine-residue (2-methylpropanoyl)transferase] S-(3-methylbutanoyl)dihydrolipoyllysine. 4-Methyl-2-oxopentanoate + Enzyme N6-(lipoyl)lysine <=> [Dihydrolipoyllysine-residue (2-methylpropanoyl)transferase] S-(3-methylbutanoyl)dihydrolipoyllysine + CO2 (R01702, EC 1.2.4.4). Catalysed by 2-oxoisovalerate dehydrogenase E1 component subunit alpha: ACO1PF_08885.
  L-Alanine <=> L-Aspartate. L-Aspartate <=> L-Alanine + CO2 (R00397, EC 4.1.1.12). Catalysed by aspartate 4-decarboxylase: aspD.
  L-Alanine <=> D-Alanine (R00401, EC 5.1.1.1). Catalysed by alanine racemase: ACO1PF_12230.
  L-Citrulline <=> L-Arginine. L-Arginine + H2O <=> L-Citrulline + Ammonia (R00552, EC 3.5.3.6). Catalysed by arginine deiminase: arcA (ACO1PF_12195).
  D-Arginine <=> 5-Guanidino-2-oxopentanoate. D-Arginine + 2-Oxo acid <=> 5-Guanidino-2-oxopentanoate + D-Amino acid (R02924, EC 2.6.1.21). Catalysed by D-alanine transaminase: dat.
  Indole <=> L-Tryptophan. L-Serine + Indole <=> L-Tryptophan + H2O (R00674, EC 4.2.1.20). Catalysed by tryptophan synthase alpha chain: trpA.
  Pyridoxamine phosphate <=> Pyridoxamine. ATP + Pyridoxamine <=> ADP + Pyridoxamine phosphate (R02493, EC 2.7.1.35). Catalysed by pyridoxine kinase: thiD.
  D-Gluconic acid <=> 6-Phospho-D-gluconate. ATP + D-Gluconic acid <=> ADP + 6-Phospho-D-gluconate (R01737, EC 2.7.1.12). Catalysed by gluconokinase: gntK (ACO1PF_04590), gntK (ACO1PF_09920).
  O-Phospho-L-serine <=> L-Cysteine. O-Phospho-L-serine + Hydrogen sulfide <=> L-Cysteine + Orthophosphate (R07274, EC 2.5.1.47). Catalysed by cysteine synthase: cysK.
  Maltose <=> D-Glucose. Maltose + H2O <=> 2 D-Glucose (R00028, EC 3.2.1.20). Catalysed by alpha-glucosidase: ACO1PF_04605.
  Naringenin <=> Naringenin 7-O-beta-D-glucoside. Naringenin 7-O-beta-D-glucoside + H2O <=> Naringenin + beta-D-Glucose (R13081, EC 3.2.1.21). Catalysed by beta-glucosidase: bglX.
  (S)-4-Hydroxymandelonitrile <=> Dhurrin. Dhurrin + H2O <=> (S)-4-Hydroxymandelonitrile + beta-D-Glucose (R10035, EC 3.2.1.21). Catalysed by beta-glucosidase: bglX.
  S-Formylglutathione <=> Formate. S-Formylglutathione + H2O <=> Formate + Glutathione (R00527, EC 3.1.2.12). Catalysed by S-formylglutathione hydrolase: fghA (ACO1PF_07060).
  D-Tagatose 6-phosphate <=> D-Tagatose 1,6-bisphosphate. D-Tagatose 6-phosphate + ATP <=> D-Tagatose 1,6-bisphosphate + ADP (R03236, EC 2.7.1.11). Catalysed by 6-phosphofructokinase 1: pfkA.
  D-Tagatose 6-phosphate <=> D-Tagatose 1,6-bisphosphate. CTP + D-Tagatose 6-phosphate <=> CDP + D-Tagatose 1,6-bisphosphate (R03237, EC 2.7.1.11). Catalysed by 6-phosphofructokinase 1: pfkA.
  D-Tagatose 6-phosphate <=> D-Tagatose 1,6-bisphosphate. UTP + D-Tagatose 6-phosphate <=> UDP + D-Tagatose 1,6-bisphosphate (R03238, EC 2.7.1.11). Catalysed by 6-phosphofructokinase 1: pfkA.
  D-Tagatose 6-phosphate <=> D-Tagatose 1,6-bisphosphate. ITP + D-Tagatose 6-phosphate <=> IDP + D-Tagatose 1,6-bisphosphate (R03239, EC 2.7.1.11). Catalysed by 6-phosphofructokinase 1: pfkA.
  Glycerone <=> Glycerone phosphate. Phosphoenolpyruvate + Glycerone <=> Pyruvate + Glycerone phosphate (R01012, EC 2.7.1.121). Catalysed by phosphoenolpyruvate---glycerone phosphotransferase subunit DhaK: dhaK (ACO1PF_07830); phosphoenolpyruvate---glycerone phosphotransferase subunit DhaL: dhaL (ACO1PF_07835), dhaL (ACO1PF_07860); phosphoenolpyruvate---glycerone phosphotransferase subunit DhaM: dhaM (ACO1PF_07840).
  Agmatine <=> N-Carbamoylputrescine. Agmatine + H2O <=> N-Carbamoylputrescine + Ammonia (R01416, EC 3.5.3.12). Catalysed by agmatine deiminase: aguA (ACO1PF_08820).
  3,4-Dihydroxymandelaldehyde <=> 3,4-Dihydroxyphenylethyleneglycol. 3,4-Dihydroxyphenylethyleneglycol + NAD+ <=> 3,4-Dihydroxymandelaldehyde + NADH + H+ (R04880, EC 1.1.1.1). Catalysed by acetaldehyde dehydrogenase / alcohol dehydrogenase: adhE.
  D-Galactose <=> D-Tagatose (R13545, EC 5.3.1.4). Catalysed by L-arabinose isomerase: araA.
  sn-Glycerol 3-phosphate <=> Glycerol. ATP + Glycerol <=> ADP + sn-Glycerol 3-phosphate (R00847, EC 2.7.1.30). Catalysed by glycerol kinase: glpK (ACO1PF_09520).
  N-Acetyl-D-glucosamine 6-phosphate <=> D-Glucosamine 6-phosphate. N-Acetyl-D-glucosamine 6-phosphate + H2O <=> D-Glucosamine 6-phosphate + Acetate (R02059, EC 3.5.1.25). Catalysed by N-acetylglucosamine-6-phosphate deacetylase: nagA (ACO1PF_03675).
  N-Acetyl-D-glucosamine 6-phosphate <=> N-Acetylmuramic acid 6-phosphate. (R)-Lactate + N-Acetyl-D-glucosamine 6-phosphate <=> N-Acetylmuramic acid 6-phosphate + H2O (R08555, EC 4.2.1.126). Catalysed by N-acetylmuramic acid 6-phosphate etherase: murQ (ACO1PF_05920).
  CDP-diacylglycerol <=> Phosphatidylglycerophosphate. CDP-diacylglycerol + sn-Glycerol 3-phosphate <=> CMP + Phosphatidylglycerophosphate (R01801, EC 2.7.8.5). Catalysed by CDP-diacylglycerol---glycerol-3-phosphate 3-phosphatidyltransferase: pgsA (ACO1PF_02230).
  Cardiolipin <=> Phosphatidylglycerol. 2 Phosphatidylglycerol <=> Cardiolipin + Glycerol (R07390, EC 2.7.8.-). Catalysed by cardiolipin synthase A/B: cls (ACO1PF_01310), cls (ACO1PF_02430).
  D-Ornithine <=> 5-Amino-2-oxopentanoic acid. D-Ornithine + 2-Oxo acid <=> 5-Amino-2-oxopentanoic acid + D-Amino acid (R02459, EC 2.6.1.21). Catalysed by D-alanine transaminase: dat.
  Glutathione <=> Cys-Gly. Glutathione + H2O <=> Cys-Gly + L-Glutamate (R00494, EC 3.4.19.13). Catalysed by gamma-glutamyltranspeptidase / glutathione hydrolase: ggt (ACO1PF_03380).
  Glutathione <=> (5-L-Glutamyl)-L-amino acid. Glutathione + L-Amino acid <=> Cys-Gly + (5-L-Glutamyl)-L-amino acid (R01262, EC 2.3.2.2). Catalysed by gamma-glutamyltranspeptidase / glutathione hydrolase: ggt.
  R-S-Glutathione <=> R-S-Cysteinylglycine. R-S-Glutathione + H2O <=> R-S-Cysteinylglycine + L-Glutamate (R03916, EC 2.3.2.2). Catalysed by gamma-glutamyltranspeptidase / glutathione hydrolase: ggt.
  ITP <=> IDP. ATP + IDP <=> ADP + ITP (R00722, EC 2.7.4.6). Catalysed by nucleoside-diphosphate kinase: ndk.
  Ethanol <=> Acetaldehyde. Ethanol + NAD+ <=> Acetaldehyde + NADH + H+ (R00754, EC 1.1.1.1). Catalysed by acetaldehyde dehydrogenase / alcohol dehydrogenase: adhE.
  D-Ribose <=> D-Ribose 5-phosphate. ATP + D-Ribose <=> ADP + D-Ribose 5-phosphate (R01051, EC 2.7.1.15). Catalysed by ribokinase: rbsK (ACO1PF_03320).
  Butanal <=> Butanoyl-CoA. Butanal + CoA + NAD+ <=> Butanoyl-CoA + NADH + H+ (R01172, EC 1.2.1.10). Catalysed by acetaldehyde dehydrogenase / alcohol dehydrogenase: adhE.
  D-Xylose <=> D-Xylulose (R01432, EC 5.3.1.5). Catalysed by xylose isomerase: xylA.
  Butanoylphosphate <=> Butanoic acid. ATP + Butanoic acid <=> ADP + Butanoylphosphate (R01688, EC 2.7.2.7). Catalysed by butyrate kinase: buk (ACO1PF_08875).
  (R)-S-Lactoylglutathione <=> (R)-Lactate. (R)-S-Lactoylglutathione + H2O <=> Glutathione + (R)-Lactate (R01736, EC 3.1.2.6). Catalysed by hydroxyacylglutathione hydrolase: gloB (ACO1PF_05845).
  Nicotinamide-beta-riboside <=> Nicotinamide. Nicotinamide-beta-riboside + Orthophosphate <=> Nicotinamide + alpha-D-Ribose 1-phosphate (R02294, EC 2.4.2.1). Catalysed by purine-nucleoside phosphorylase: deoD.
  Deoxycytidine <=> Deoxyuridine. Deoxycytidine + H2O <=> Deoxyuridine + Ammonia (R02485, EC 3.5.4.5). Catalysed by cytidine deaminase: ACO1PF_11615.
  Deoxyuridine <=> Uracil. Deoxyuridine + Orthophosphate <=> Uracil + 2-Deoxy-D-ribose 1-phosphate (R02484, EC 2.4.2.1). Catalysed by purine-nucleoside phosphorylase: deoD.
  2-Deoxy-D-ribose 1-phosphate <=> 2-Deoxy-D-ribose 5-phosphate (R02749, EC 5.4.2.7). Catalysed by phosphopentomutase: deoB.
  2-Deoxy-D-ribose 5-phosphate <=> Deoxyribose. 2-Deoxy-D-ribose 5-phosphate + ADP <=> Deoxyribose + ATP (R02750, EC 2.7.1.15). Catalysed by ribokinase: rbsK.
  UDP-N-acetylmuramoyl-L-alanine <=> UDP-N-acetylmuramoyl-L-alanyl-D-glutamate. ATP + UDP-N-acetylmuramoyl-L-alanine + D-Glutamate <=> ADP + Orthophosphate + UDP-N-acetylmuramoyl-L-alanyl-D-glutamate (R02783, EC 6.3.2.9). Catalysed by UDP-N-acetylmuramoylalanine--D-glutamate ligase: murD (ACO1PF_01810).
  UDPMurNAc(oyl-L-Ala-D-gamma-Glu-L-Lys-D-Ala-D-Ala) <=> MurAc(oyl-L-Ala-D-gamma-Glu-L-Lys-D-Ala-D-Ala)-diphospho-undecaprenol. UDPMurNAc(oyl-L-Ala-D-gamma-Glu-L-Lys-D-Ala-D-Ala) + di-trans,poly-cis-Undecaprenyl phosphate <=> UMP + MurAc(oyl-L-Ala-D-gamma-Glu-L-Lys-D-Ala-D-Ala)-diphospho-undecaprenol (R05629, EC 2.7.8.13). Catalysed by phospho-N-acetylmuramoyl-pentapeptide-transferase: mraY.
  MurAc(oyl-L-Ala-D-gamma-Glu-L-Lys-D-Ala-D-Ala)-diphospho-undecaprenol <=> Undecaprenyl-diphospho-N-acetylmuramoyl-(N-acetylglucosamine)-L-alanyl-gamma-D-glutamyl-L-lysyl-D-alanyl-D-alanine. MurAc(oyl-L-Ala-D-gamma-Glu-L-Lys-D-Ala-D-Ala)-diphospho-undecaprenol + UDP-N-acetyl-alpha-D-glucosamine <=> Undecaprenyl-diphospho-N-acetylmuramoyl-(N-acetylglucosamine)-L-alanyl-gamma-D-glutamyl-L-lysyl-D-alanyl-D-alanine + UDP (R05662, EC 2.4.1.227). Catalysed by UDP-N-acetylglucosamine--N-acetylmuramyl-(pentapeptide) pyrophosphoryl-undecaprenol N-acetylglucosamine transferase: murG.
  Pantetheine <=> Pantetheine 4'-phosphate. ATP + Pantetheine <=> ADP + Pantetheine 4'-phosphate (R02971, EC 2.7.1.33). Catalysed by type I pantothenate kinase: coaA.
  3-Mercaptolactate <=> Mercaptopyruvate. 3-Mercaptolactate + NAD+ <=> Mercaptopyruvate + NADH + H+ (R03104, EC 1.1.1.27). Catalysed by L-lactate dehydrogenase: ACO1PF_08015.
  Carbamate <=> Carbamoyl phosphate. ATP + Carbamate <=> ADP + Carbamoyl phosphate (R01395, EC 6.3.5.5). Catalysed by carbamoyl-phosphate synthase large subunit: carB.
  Hydrogen selenide <=> Selenophosphoric acid. ATP + Hydrogen selenide + H2O <=> AMP + Selenophosphoric acid + Orthophosphate (R03595, EC 2.7.9.3). Catalysed by selenide, water dikinase: selD (ACO1PF_07095).
  Glutaminyl-tRNA <=> L-Glutamyl-tRNA(Gln). Glutaminyl-tRNA + L-Glutamate + Orthophosphate + ADP <=> L-Glutamyl-tRNA(Gln) + L-Glutamine + ATP + H2O (R03905, EC 6.3.5.7). Catalysed by aspartyl-tRNA(Asn)/glutamyl-tRNA(Gln) amidotransferase subunit B: gatB (ACO1PF_03030); aspartyl-tRNA(Asn)/glutamyl-tRNA(Gln) amidotransferase subunit C: gatC (ACO1PF_03040).
  L-Glutamyl-tRNA(Gln) <=> L-Glutamate. ATP + L-Glutamate + tRNA(Gln) <=> AMP + Diphosphate + L-Glutamyl-tRNA(Gln) (R03651, EC 6.1.1.24). Catalysed by nondiscriminating glutamyl-tRNA synthetase: gltX.
  trans-3-Chloroallyl aldehyde <=> trans-3-Chloro-2-propene-1-ol. trans-3-Chloro-2-propene-1-ol + NAD+ <=> trans-3-Chloroallyl aldehyde + NADH + H+ (R05233, EC 1.1.1.1). Catalysed by acetaldehyde dehydrogenase / alcohol dehydrogenase: adhE.
  cis-3-Chloroallyl aldehyde <=> cis-3-Chloro-2-propene-1-ol. cis-3-Chloro-2-propene-1-ol + NAD+ <=> cis-3-Chloroallyl aldehyde + NADH + H+ (R05234, EC 1.1.1.1). Catalysed by acetaldehyde dehydrogenase / alcohol dehydrogenase: adhE.
  Linamarin <=> Acetone cyanohydrin. Linamarin + H2O <=> Acetone cyanohydrin + beta-D-Glucose (R10040, EC 3.2.1.21). Catalysed by beta-glucosidase: bglX.
  Acyl-[acyl-carrier protein] <=> Acyl phosphate. Acyl-[acyl-carrier protein] + Orthophosphate <=> Acyl phosphate + Acyl-carrier protein (R12240, EC 2.3.1.274). Catalysed by phosphate acyltransferase: plsX (ACO1PF_01170).
  Daidzin <=> Daidzein. Daidzin + H2O <=> Daidzein + beta-D-Glucose (R13051, EC 3.2.1.21). Catalysed by beta-glucosidase: bglX.
  Acyl-[acyl-carrier protein] + Malonyl-[acyl-carrier protein] <=> 3-Oxoacyl-[acyl-carrier protein] + CO2 + Acyl-carrier protein (R02768, EC 2.3.1.179). Catalysed by 3-oxoacyl-[acyl-carrier-protein] synthase II: fabF.

## Other genes on the map
  ACO1PF_11525: peptidoglycan D,D-transpeptidase FtsI family protein [K21465]

This pathway is Metabolic pathways - Alkalibacterium sp. f15.
KEGG pathway alkf01100

## Modules complete in this genome
  Lysine biosynthesis, DAP dehydrogenase pathway, aspartate => lysine (M00526)
  Cysteine biosynthesis, serine => cysteine (M00021)
  Tryptophan biosynthesis, chorismate => tryptophan (M00023)
  Histidine biosynthesis, PRPP => histidine (M00026)
  Adenine ribonucleotide biosynthesis, IMP => ADP,ATP (M00049)
  Glycolysis, core module involving three-carbon compounds (M00002)
  Coenzyme A biosynthesis, pantothenate => CoA (M00120)
  UDP-Glc biosynthesis, Glc => UDP-Glc (M00549)
  UDP-Gal biosynthesis, Gal => UDP-Gal (M00554)
  Phosphate acetyltransferase-acetate kinase pathway, acetyl-CoA => acetate (M00579)
  Fatty acid biosynthesis, elongation (M00083)
  Glycogen biosynthesis, glucose-1P => glycogen/starch (M00854)
  Pyrimidine deoxyribonucleotide biosynthesis, UDP => dTTP (M00938)
  UDP-GlcNAc biosynthesis, prokaryotes, Fru-6P => UDP-GlcNAc (M00909)
  Pyridoxal phosphate biosynthesis, R5P + glyceraldehyde-3P + glutamine => pyridoxal-P (M00916)
